A KEGG organism pathway
Organism: Heliomicrobium modesticaldum (Prokaryotes > Bacteria > Clostridia > Heliomicrobium)
Derived from the reference map by orthology, which does not show that the pathway is active here.

[Reaction sequence 1]
(1) Pyruvate => (S)-2-Acetolactate. (S)-2-Acetolactate + CO2 <=> 2 Pyruvate (R00226, EC 2.2.1.6). Catalysed by acetolactate synthase I/II/III large subunit: ilvB (HM1_1514), ilvB (HM1_1979); acetolactate synthase I/III small subunit: ilvN (HM1_1512), ilvN (HM1_1980).
(2) (S)-2-Acetolactate <=> 3-Hydroxy-3-methyl-2-oxobutanoic acid (R05071, EC 1.1.1.86). Catalysed by ketol-acid reductoisomerase: ilvC (HM1_1513).
(3) 3-Hydroxy-3-methyl-2-oxobutanoic acid => (R)-2,3-Dihydroxy-3-methylbutanoate. (R)-2,3-Dihydroxy-3-methylbutanoate + NADP+ <=> 3-Hydroxy-3-methyl-2-oxobutanoic acid + NADPH + H+ (R04440, EC 1.1.1.86). Catalysed by ketol-acid reductoisomerase: ilvC.
* Alternative to steps 2-3: (S)-2-Acetolactate => (R)-2,3-Dihydroxy-3-methylbutanoate. (R)-2,3-Dihydroxy-3-methylbutanoate + NADP+ <=> (S)-2-Acetolactate + NADPH + H+ (R04439, EC 1.1.1.86). Catalysed by ketol-acid reductoisomerase: ilvC.
(4) (R)-2,3-Dihydroxy-3-methylbutanoate => 3-Methyl-2-oxobutanoic acid. (R)-2,3-Dihydroxy-3-methylbutanoate <=> 3-Methyl-2-oxobutanoic acid + H2O (R04441, EC 4.2.1.9). Catalysed by dihydroxy-acid dehydratase: ilvD (HM1_1511).
(5) 3-Methyl-2-oxobutanoic acid <=> L-Valine. L-Valine + 2-Oxoglutarate <=> 3-Methyl-2-oxobutanoic acid + L-Glutamate (R01214, EC 2.6.1.42). Catalysed by branched-chain amino acid aminotransferase: ilvE (HM1_1510), ilvE (HM1_2487).
(6) New starting compound: 2-Oxobutanoate => (S)-2-Aceto-2-hydroxybutanoate. Pyruvate + 2-Oxobutanoate <=> (S)-2-Aceto-2-hydroxybutanoate + CO2 (R08648, EC 2.2.1.6). Catalysed by acetolactate synthase I/II/III large subunit: ilvB; acetolactate synthase I/III small subunit: ilvN.
(7) (S)-2-Aceto-2-hydroxybutanoate <=> (R)-3-Hydroxy-3-methyl-2-oxopentanoate (R05069, EC 1.1.1.86). Catalysed by ketol-acid reductoisomerase: ilvC.
(8) (R)-3-Hydroxy-3-methyl-2-oxopentanoate => (R)-2,3-Dihydroxy-3-methylpentanoate. (R)-2,3-Dihydroxy-3-methylpentanoate + NADP+ <=> (R)-3-Hydroxy-3-methyl-2-oxopentanoate + NADPH + H+ (R05068, EC 1.1.1.86). Catalysed by ketol-acid reductoisomerase: ilvC.
(9) (R)-2,3-Dihydroxy-3-methylpentanoate => (S)-3-Methyl-2-oxopentanoic acid. (R)-2,3-Dihydroxy-3-methylpentanoate <=> (S)-3-Methyl-2-oxopentanoic acid + H2O (R05070, EC 4.2.1.9). Catalysed by dihydroxy-acid dehydratase: ilvD.
(10) (S)-3-Methyl-2-oxopentanoic acid <=> L-Isoleucine. L-Isoleucine + 2-Oxoglutarate <=> (S)-3-Methyl-2-oxopentanoic acid + L-Glutamate (R02199, EC 2.6.1.42). Catalysed by branched-chain amino acid aminotransferase: ilvE.

[Reaction sequence 2 (genes listed for only part of it)]
(1) L-Aspartate => 4-Phospho-L-aspartate. ATP + L-Aspartate <=> ADP + 4-Phospho-L-aspartate (R00480, EC 2.7.2.4). Catalysed by aspartate kinase: HM1_1939, HM1_2331.
(2) 4-Phospho-L-aspartate => L-Aspartate 4-semialdehyde. L-Aspartate 4-semialdehyde + Orthophosphate + NADP+ <=> 4-Phospho-L-aspartate + NADPH + H+ (R02291, EC 1.2.1.11). Catalysed by aspartate-semialdehyde dehydrogenase: asd (HM1_2330).
(3) L-Aspartate 4-semialdehyde => L-Homoserine. L-Homoserine + NAD+ <=> L-Aspartate 4-semialdehyde + NADH + H+ (R01773, EC 1.1.1.3). Catalysed by homoserine dehydrogenase: thrA (HM1_1936). Alternatively: L-Homoserine + NADP+ <=> L-Aspartate 4-semialdehyde + NADPH + H+ (R01775, EC 1.1.1.3). Catalysed by homoserine dehydrogenase: thrA.
(4) L-Homoserine => O-Succinyl-L-homoserine. Succinyl-CoA + L-Homoserine <=> CoA + O-Succinyl-L-homoserine (R01777, EC 2.3.1.46). Catalysed by homoserine O-acetyltransferase/O-succinyltransferase: metX (HM1_0095).
(5) O-Succinyl-L-homoserine => L-Cystathionine. O-Succinyl-L-homoserine + L-Cysteine <=> L-Cystathionine + Succinate (R03260, EC 2.5.1.48). Catalysed by cystathionine gamma-synthase: metB (HM1_1730).
(6) From the product of step 3: L-Homoserine => O-Phospho-L-homoserine. ATP + L-Homoserine <=> ADP + O-Phospho-L-homoserine (R01771, EC 2.7.1.39). Catalysed by homoserine kinase: thrB (HM1_1938).
(7) O-Phospho-L-homoserine => L-Cystathionine. Reaction R13363. No gene is listed for this step.
(8) L-Cystathionine => L-Homocysteine. L-Cystathionine + H2O <=> L-Homocysteine + Ammonia + Pyruvate (R01286, EC 4.4.1.13). Catalysed by cysteine-S-conjugate beta-lyase: metC (HM1_1731).
(9) L-Homocysteine => L-Methionine. 5-Methyltetrahydrofolate + L-Homocysteine <=> Tetrahydrofolate + L-Methionine (R00946, EC 2.1.1.13). Catalysed by 5-methyltetrahydrofolate--homocysteine methyltransferase: HM1_1721, metH (HM1_2499).

[Reaction sequence 3]
(1) L-Aspartate => 4-Phospho-L-aspartate. Reaction R00480 (HM1_1939, HM1_2331), as in step 1 of reaction sequence 2.
(2) 4-Phospho-L-aspartate => L-Aspartate 4-semialdehyde. Reaction R02291 (asd), as in step 2 of reaction sequence 2.
(3) L-Aspartate 4-semialdehyde => (2S,4S)-4-Hydroxy-2,3,4,5-tetrahydrodipicolinate. L-Aspartate 4-semialdehyde + Pyruvate <=> (2S,4S)-4-Hydroxy-2,3,4,5-tetrahydrodipicolinate + H2O (R10147, EC 4.3.3.7). Catalysed by 4-hydroxy-tetrahydrodipicolinate synthase: dapA (HM1_2332).
(4) (2S,4S)-4-Hydroxy-2,3,4,5-tetrahydrodipicolinate => 2,3,4,5-Tetrahydrodipicolinate. 2,3,4,5-Tetrahydrodipicolinate + NAD+ + H2O <=> (2S,4S)-4-Hydroxy-2,3,4,5-tetrahydrodipicolinate + NADH + H+ (R04198, EC 1.17.1.8). Catalysed by 4-hydroxy-tetrahydrodipicolinate reductase: dapB (HM1_2327). Alternatively: 2,3,4,5-Tetrahydrodipicolinate + NADP+ + H2O <=> (2S,4S)-4-Hydroxy-2,3,4,5-tetrahydrodipicolinate + NADPH + H+ (R04199, EC 1.17.1.8). Catalysed by 4-hydroxy-tetrahydrodipicolinate reductase: dapB.
(5) 2,3,4,5-Tetrahydrodipicolinate => LL-2,6-Diaminoheptanedioate. LL-2,6-Diaminoheptanedioate + 2-Oxoglutarate <=> 2,3,4,5-Tetrahydrodipicolinate + L-Glutamate + H2O (R07613, EC 2.6.1.83). Catalysed by LL-diaminopimelate aminotransferase: HM1_0993, aspB (HM1_2384).
(6) LL-2,6-Diaminoheptanedioate <=> meso-2,6-Diaminoheptanedioate (R02735, EC 5.1.1.7). Catalysed by diaminopimelate epimerase: dapF (HM1_2123).
(7) meso-2,6-Diaminoheptanedioate => L-Lysine. meso-2,6-Diaminoheptanedioate <=> L-Lysine + CO2 (R00451, EC 4.1.1.20). Catalysed by diaminopimelate decarboxylase: lysA (HM1_1878).

[Reaction sequence 4]
(1) 5-Phospho-alpha-D-ribose 1-diphosphate => 1-(5-Phospho-D-ribosyl)-ATP. 1-(5-Phospho-D-ribosyl)-ATP + Diphosphate <=> ATP + 5-Phospho-alpha-D-ribose 1-diphosphate (R01071, EC 2.4.2.17). Catalysed by ATP phosphoribosyltransferase: hisG (HM1_3052); ATP phosphoribosyltransferase regulatory subunit: hisS (HM1_3053).
(2) 1-(5-Phospho-D-ribosyl)-ATP => Phosphoribosyl-AMP. 1-(5-Phospho-D-ribosyl)-ATP + H2O <=> Phosphoribosyl-AMP + Diphosphate (R04035, EC 3.6.1.31). Catalysed by phosphoribosyl-AMP cyclohydrolase / phosphoribosyl-ATP pyrophosphohydrolase: hisI (HM1_3044).
(3) Phosphoribosyl-AMP => 5-(5-Phospho-D-ribosylaminoformimino)-1-(5-phosphoribosyl)-imidazole-4-carboxamide. Phosphoribosyl-AMP + H2O <=> 5-(5-Phospho-D-ribosylaminoformimino)-1-(5-phosphoribosyl)-imidazole-4-carboxamide (R04037, EC 3.5.4.19). Catalysed by phosphoribosyl-AMP cyclohydrolase / phosphoribosyl-ATP pyrophosphohydrolase: hisI.
(4) 5-(5-Phospho-D-ribosylaminoformimino)-1-(5-phosphoribosyl)-imidazole-4-carboxamide <=> N-(5'-Phospho-D-1'-ribulosylformimino)-5-amino-1-(5''-phospho-D-ribosyl)-4-imidazolecarboxamide (R04640, EC 5.3.1.16). Catalysed by phosphoribosylformimino-5-aminoimidazole carboxamide ribotide isomerase: hisA (HM1_3046).
(5) N-(5'-Phospho-D-1'-ribulosylformimino)-5-amino-1-(5''-phospho-D-ribosyl)-4-imidazolecarboxamide => D-erythro-1-(Imidazol-4-yl)glycerol 3-phosphate. N-(5'-Phospho-D-1'-ribulosylformimino)-5-amino-1-(5''-phospho-D-ribosyl)-4-imidazolecarboxamide + L-Glutamine <=> D-erythro-1-(Imidazol-4-yl)glycerol 3-phosphate + 1-(5'-Phosphoribosyl)-5-amino-4-imidazolecarboxamide + L-Glutamate (R04558, EC 4.3.2.10). Catalysed by imidazole glycerol-phosphate synthase subunit HisF: hisF (HM1_3045); imidazole glycerol-phosphate synthase subunit HisH: hisH (HM1_3047).
(6) D-erythro-1-(Imidazol-4-yl)glycerol 3-phosphate => 3-(Imidazol-4-yl)-2-oxopropyl phosphate. D-erythro-1-(Imidazol-4-yl)glycerol 3-phosphate <=> 3-(Imidazol-4-yl)-2-oxopropyl phosphate + H2O (R03457, EC 4.2.1.19). Catalysed by imidazoleglycerol-phosphate dehydratase: hisB (HM1_3048).
(7) 3-(Imidazol-4-yl)-2-oxopropyl phosphate => L-Histidinol phosphate. L-Histidinol phosphate + 2-Oxoglutarate <=> 3-(Imidazol-4-yl)-2-oxopropyl phosphate + L-Glutamate (R03243, EC 2.6.1.9). Catalysed by histidinol-phosphate aminotransferase: hisC (HM1_3049).
(8) L-Histidinol phosphate => L-Histidinol. L-Histidinol phosphate + H2O <=> L-Histidinol + Orthophosphate (R03013, EC 3.1.3.15). Catalysed by histidinol-phosphatase (PHP family): hisJ (HM1_1034), hisJ (HM1_2038).
(9) L-Histidinol => L-Histidinal. L-Histidinol + NAD+ <=> L-Histidinal + NADH + H+ (R03012, EC 1.1.1.23). Catalysed by histidinol dehydrogenase: hisD (HM1_3051).
(10) L-Histidinal => L-Histidine. L-Histidinal + H2O + NAD+ <=> L-Histidine + NADH + H+ (R01163, EC 1.1.1.23). Catalysed by histidinol dehydrogenase: hisD.

[Reaction sequence 5]
(1) Chorismate => Anthranilate. Chorismate + Ammonia <=> Anthranilate + Pyruvate + H2O (R00985, EC 4.1.3.27). Catalysed by anthranilate synthase component I: trpE (HM1_1916); anthranilate synthase component II: trpG (HM1_1917). Alternatively: Chorismate + L-Glutamine <=> Anthranilate + Pyruvate + L-Glutamate (R00986, EC 4.1.3.27). Catalysed by anthranilate synthase component I: trpE; anthranilate synthase component II: trpG.
(2) Anthranilate => N-(5-Phospho-D-ribosyl)anthranilate. N-(5-Phospho-D-ribosyl)anthranilate + Diphosphate <=> Anthranilate + 5-Phospho-alpha-D-ribose 1-diphosphate (R01073, EC 2.4.2.18). Catalysed by anthranilate phosphoribosyltransferase: trpD (HM1_1918).
(3) N-(5-Phospho-D-ribosyl)anthranilate <=> 1-(2-Carboxyphenylamino)-1-deoxy-D-ribulose 5-phosphate (R03509, EC 5.3.1.24). Catalysed by phosphoribosylanthranilate isomerase: trpF (HM1_1920).
(4) 1-(2-Carboxyphenylamino)-1-deoxy-D-ribulose 5-phosphate => Indoleglycerol phosphate. 1-(2-Carboxyphenylamino)-1-deoxy-D-ribulose 5-phosphate <=> Indoleglycerol phosphate + CO2 + H2O (R03508, EC 4.1.1.48). Catalysed by indole-3-glycerol phosphate synthase: trpC (HM1_1919).
(5) Indoleglycerol phosphate => L-Tryptophan. L-Serine + Indoleglycerol phosphate <=> L-Tryptophan + D-Glyceraldehyde 3-phosphate + H2O (R02722, EC 4.2.1.20). Catalysed by tryptophan synthase alpha chain: trpA (HM1_1922); tryptophan synthase beta chain: trpB (HM1_1921); tryptophan synthase beta chain: HM1_3061.

[Reaction sequence 6]
(1) Glycerone phosphate <=> D-Glyceraldehyde 3-phosphate. D-Glyceraldehyde 3-phosphate <=> Glycerone phosphate (R01015, EC 5.3.1.1). Catalysed by triosephosphate isomerase (TIM): tpiA (HM1_1313), tpiA (HM1_1604).
(2) D-Glyceraldehyde 3-phosphate <=> 3-Phospho-D-glyceroyl phosphate. D-Glyceraldehyde 3-phosphate + Orthophosphate + NAD+ <=> 3-Phospho-D-glyceroyl phosphate + NADH + H+ (R01061, EC 1.2.1.12). Catalysed by glyceraldehyde 3-phosphate dehydrogenase (phosphorylating): gapA (HM1_1311), gapA (HM1_1602), gapA (HM1_2603).
(3) 3-Phospho-D-glyceroyl phosphate <=> 3-Phospho-D-glycerate. ATP + 3-Phospho-D-glycerate <=> ADP + 3-Phospho-D-glyceroyl phosphate (R01512, EC 2.7.2.3). Catalysed by phosphoglycerate kinase: pgk (HM1_1312), pgk (HM1_1603).
(4) 3-Phospho-D-glycerate <=> 2-Phospho-D-glycerate. 2-Phospho-D-glycerate <=> 3-Phospho-D-glycerate (R01518, EC 5.4.2.12). Catalysed by 2,3-bisphosphoglycerate-independent phosphoglycerate mutase: gpmI (HM1_1315).
(5) 2-Phospho-D-glycerate <=> Phosphoenolpyruvate. 2-Phospho-D-glycerate <=> Phosphoenolpyruvate + H2O (R00658, EC 4.2.1.11). Catalysed by enolase 1/2/3: eno (HM1_1316), eno (HM1_1605).
(6) Phosphoenolpyruvate => Pyruvate. ATP + Pyruvate <=> ADP + Phosphoenolpyruvate (R00200, EC 2.7.1.40). Catalysed by pyruvate kinase: pykA (HM1_0076), pykA (HM1_1600).

[Reaction sequence 7]
(1) L-Glutamate => N-Acetyl-L-glutamate. Acetyl-CoA + L-Glutamate <=> CoA + N-Acetyl-L-glutamate (R00259, EC 2.3.1.1). Catalysed by amino-acid N-acetyltransferase: HM1_0111; glutamate N-acetyltransferase / amino-acid N-acetyltransferase: argJ (HM1_1429).
(2) N-Acetyl-L-glutamate => N-Acetyl-L-glutamate 5-phosphate. ATP + N-Acetyl-L-glutamate <=> ADP + N-Acetyl-L-glutamate 5-phosphate (R02649, EC 2.7.2.8). Catalysed by acetylglutamate kinase: argB (HM1_1430).
(3) N-Acetyl-L-glutamate 5-phosphate => N-Acetyl-L-glutamate 5-semialdehyde. N-Acetyl-L-glutamate 5-semialdehyde + Orthophosphate + NADP+ <=> N-Acetyl-L-glutamate 5-phosphate + NADPH + H+ (R03443, EC 1.2.1.38). Catalysed by N-acetyl-gamma-glutamyl-phosphate reductase: argC (HM1_1428).
(4) N-Acetyl-L-glutamate 5-semialdehyde => N-Acetylornithine. N-Acetylornithine + 2-Oxoglutarate <=> N-Acetyl-L-glutamate 5-semialdehyde + L-Glutamate (R02283, EC 2.6.1.11). Catalysed by acetylornithine/N-succinyldiaminopimelate aminotransferase: argD (HM1_1431).
(5) N-Acetylornithine => L-Ornithine. N-Acetylornithine + L-Glutamate <=> L-Ornithine + N-Acetyl-L-glutamate (R02282, EC 2.3.1.35). Catalysed by glutamate N-acetyltransferase / amino-acid N-acetyltransferase: argJ.

[Reaction sequence 8]
(1) D-Fructose 6-phosphate + D-Glyceraldehyde 3-phosphate <=> D-Erythrose 4-phosphate + D-Xylulose 5-phosphate (R01067, EC 2.2.1.1). Catalysed by transketolase: tktN (HM1_1268), tktC (HM1_1269).
(2) D-Erythrose 4-phosphate + D-Fructose 6-phosphate <=> Sedoheptulose 7-phosphate + D-Glyceraldehyde 3-phosphate. Sedoheptulose 7-phosphate + D-Glyceraldehyde 3-phosphate <=> D-Erythrose 4-phosphate + D-Fructose 6-phosphate (R08575, EC 2.2.1.2). Catalysed by transaldolase: HM1_1077.
(3) Sedoheptulose 7-phosphate + D-Glyceraldehyde 3-phosphate <=> D-Ribose 5-phosphate + D-Xylulose 5-phosphate (R01641, EC 2.2.1.1). Catalysed by transketolase: tktN, tktC.
(4) D-Xylulose 5-phosphate <=> D-Ribulose 5-phosphate. D-Ribulose 5-phosphate <=> D-Xylulose 5-phosphate (R01529, EC 5.1.3.1). Catalysed by ribulose-phosphate 3-epimerase: rpe (HM1_2140).
(5) D-Ribulose 5-phosphate <=> D-Ribose 5-phosphate. D-Ribose 5-phosphate <=> D-Ribulose 5-phosphate (R01056, EC 5.3.1.6). Catalysed by ribose 5-phosphate isomerase B: rpiB (HM1_1088).

[Reaction sequence 9]
(1) 3-Phospho-D-glycerate <=> 3-Phosphonooxypyruvate. 3-Phospho-D-glycerate + NAD+ <=> 3-Phosphonooxypyruvate + NADH + H+ (R01513, EC 1.1.1.95). Catalysed by D-3-phosphoglycerate dehydrogenase / 2-oxoglutarate reductase: serA (HM1_0851).
(2) 3-Phosphonooxypyruvate <=> O-Phospho-L-serine. O-Phospho-L-serine + 2-Oxoglutarate <=> 3-Phosphonooxypyruvate + L-Glutamate (R04173, EC 2.6.1.52). Catalysed by phosphoserine aminotransferase: serC (HM1_2036).
(3) O-Phospho-L-serine => L-Serine. O-Phospho-L-serine + H2O <=> L-Serine + Orthophosphate (R00582, EC 3.1.3.3). Catalysed by phosphoserine phosphatase: serB (HM1_2542); phosphoserine phosphatase: phoE (HM1_2405).

[Reaction sequence 10]
(1) L-Glutamate => L-Glutamyl 5-phosphate. ATP + L-Glutamate <=> ADP + L-Glutamyl 5-phosphate (R00239, EC 2.7.2.11). Catalysed by glutamate 5-kinase: proB (HM1_2703).
(2) L-Glutamyl 5-phosphate => L-Glutamate 5-semialdehyde. L-Glutamate 5-semialdehyde + Orthophosphate + NADP+ <=> L-Glutamyl 5-phosphate + NADPH + H+ (R03313, EC 1.2.1.41). Catalysed by glutamate-5-semialdehyde dehydrogenase: proA (HM1_2702).
(3) L-Glutamate 5-semialdehyde => (S)-1-Pyrroline-5-carboxylate. L-Glutamate 5-semialdehyde <=> (S)-1-Pyrroline-5-carboxylate + H2O (R03314). Non-enzymatic.
(4) (S)-1-Pyrroline-5-carboxylate => L-Proline. L-Proline + NADP+ <=> (S)-1-Pyrroline-5-carboxylate + NADPH + H+ (R01251, EC 1.5.1.2). Catalysed by pyrroline-5-carboxylate reductase: proC (HM1_2091).

[Reaction sequence 11]
(1) Carbamoyl phosphate + L-Ornithine => L-Citrulline. Carbamoyl phosphate + L-Ornithine <=> Orthophosphate + L-Citrulline (R01398, EC 2.1.3.3). Catalysed by ornithine carbamoyltransferase: argF (HM1_1435), argF (HM1_2644).
(2) L-Citrulline + L-Aspartate => N-(L-Arginino)succinate. ATP + L-Citrulline + L-Aspartate <=> AMP + Diphosphate + N-(L-Arginino)succinate (R01954, EC 6.3.4.5). Catalysed by argininosuccinate synthase: argG (HM1_1436).
(3) N-(L-Arginino)succinate => L-Arginine + Fumarate. N-(L-Arginino)succinate <=> Fumarate + L-Arginine (R01086, EC 4.3.2.1). Catalysed by argininosuccinate lyase: argH (HM1_1460).

[Reaction sequence 12]
(1) L-Serine => O-Acetyl-L-serine. L-Serine + Acetyl-CoA <=> O-Acetyl-L-serine + CoA (R00586, EC 2.3.1.30). Catalysed by serine O-acetyltransferase: cysE (HM1_1356).
(2) O-Acetyl-L-serine + Hydrogen sulfide => L-Cysteine. O-Acetyl-L-serine + Hydrogen sulfide <=> L-Cysteine + Acetate (R00897, EC 2.5.1.47). Catalysed by cysteine synthase: cysK (HM1_1681), cysK (HM1_1734).

[Reaction sequence 13 (genes listed for only part of it)]
(1) Phosphoenolpyruvate + D-Erythrose 4-phosphate => 2-Dehydro-3-deoxy-D-arabino-heptonate 7-phosphate. Phosphoenolpyruvate + D-Erythrose 4-phosphate + H2O <=> 2-Dehydro-3-deoxy-D-arabino-heptonate 7-phosphate + Orthophosphate (R01826, EC 2.5.1.54). Catalysed by 3-deoxy-7-phosphoheptulonate synthase: aroF (HM1_1923), aroF (HM1_1989).
(2) 2-Dehydro-3-deoxy-D-arabino-heptonate 7-phosphate => 3-Dehydroquinate. 2-Dehydro-3-deoxy-D-arabino-heptonate 7-phosphate <=> 3-Dehydroquinate + Orthophosphate (R03083, EC 4.2.3.4). Catalysed by 3-dehydroquinate synthase: aroB (HM1_0248).
(3) 3-Dehydroquinate => 3-Dehydroshikimate. Reaction R03084. No gene is listed for this step.
(4) 3-Dehydroshikimate => Shikimate. Shikimate + NADP+ <=> 3-Dehydroshikimate + NADPH + H+ (R02413, EC 1.1.1.25). Catalysed by shikimate dehydrogenase: aroE (HM1_0245).
(5) Shikimate => Shikimate 3-phosphate. ATP + Shikimate <=> ADP + Shikimate 3-phosphate (R02412, EC 2.7.1.71). Catalysed by shikimate kinase: aroK (HM1_0247).
(6) Shikimate 3-phosphate => 5-O-(1-Carboxyvinyl)-3-phosphoshikimate. Phosphoenolpyruvate + Shikimate 3-phosphate <=> Orthophosphate + 5-O-(1-Carboxyvinyl)-3-phosphoshikimate (R03460, EC 2.5.1.19). Catalysed by 3-phosphoshikimate 1-carboxyvinyltransferase: aroA (HM1_1927).
(7) 5-O-(1-Carboxyvinyl)-3-phosphoshikimate => Chorismate. 5-O-(1-Carboxyvinyl)-3-phosphoshikimate <=> Chorismate + Orthophosphate (R01714, EC 4.2.3.5). Catalysed by chorismate synthase: aroC (HM1_0246).

[Reaction sequence 14]
(1) Chorismate <=> Prephenate (R01715, EC 5.4.99.5). Catalysed by chorismate mutase: aroH (HM1_1904); chorismate mutase: pheB (HM1_1935).
(2) Prephenate => Phenylpyruvate. Prephenate <=> Phenylpyruvate + H2O + CO2 (R01373, EC 4.2.1.51). Catalysed by prephenate dehydratase: pheA (HM1_1924).
(3) Phenylpyruvate => L-Phenylalanine. L-Phenylalanine + 2-Oxoglutarate <=> Phenylpyruvate + L-Glutamate (R00694, EC 2.6.1.1, 2.6.1.9). Catalysed by aspartate aminotransferase: aspB (HM1_1327); histidinol-phosphate aminotransferase: hisC; aspartate aminotransferase: aspB (HM1_1642).

[Reaction sequence 15]
(1) Chorismate => Prephenate. Reaction R01715 (aroH, pheB), as in step 1 of reaction sequence 14.
(2) Prephenate => 3-(4-Hydroxyphenyl)pyruvate. Prephenate + NAD+ <=> 3-(4-Hydroxyphenyl)pyruvate + CO2 + NADH + H+ (R01728, EC 1.3.1.12). Catalysed by prephenate dehydrogenase: tyrA (HM1_1926).
(3) 3-(4-Hydroxyphenyl)pyruvate => L-Tyrosine. L-Tyrosine + 2-Oxoglutarate <=> 3-(4-Hydroxyphenyl)pyruvate + L-Glutamate (R00734, EC 2.6.1.1, 2.6.1.9). Catalysed by aspartate aminotransferase: aspB; histidinol-phosphate aminotransferase: hisC; aspartate aminotransferase: aspB.

[Reaction sequence 16 (genes listed for only part of it)]
(1) Pyruvate => (R)-2-Methylmalate. Reaction R07399. No gene is listed for this step.
(2) (R)-2-Methylmalate => 2-Methylmaleate. (R)-2-Methylmalate <=> 2-Methylmaleate + H2O (R03896, EC 4.2.1.35). Catalysed by 3-isopropylmalate/(R)-2-methylmalate dehydratase large subunit: leuC (HM1_1516); 3-isopropylmalate/(R)-2-methylmalate dehydratase small subunit: leuD (HM1_1517).
(3) 2-Methylmaleate => D-erythro-3-Methylmalate. 2-Methylmaleate + H2O <=> D-erythro-3-Methylmalate (R03898, EC 4.2.1.35). Catalysed by 3-isopropylmalate/(R)-2-methylmalate dehydratase large subunit: leuC; 3-isopropylmalate/(R)-2-methylmalate dehydratase small subunit: leuD.
(4) D-erythro-3-Methylmalate => 2-Oxobutanoate. 2-Oxobutanoate + CO2 + NADH + H+ <=> D-erythro-3-Methylmalate + NAD+ (R00994, EC 1.1.1.85). Catalysed by 3-isopropylmalate dehydrogenase: leuB (HM1_1518).

[Reaction sequence 17 (genes listed for only part of it)]
(1) D-Ribulose 5-phosphate + Formaldehyde <=> D-arabino-Hex-3-ulose 6-phosphate. Reaction R05338. No gene is listed for this step.
(2) D-arabino-Hex-3-ulose 6-phosphate <=> D-Fructose 6-phosphate. Reaction R05339. No gene is listed for this step.
(3) D-Fructose 6-phosphate <=> D-Fructose 1,6-bisphosphate. ATP + D-Fructose 6-phosphate <=> ADP + D-Fructose 1,6-bisphosphate (R00756, EC 2.7.1.11). Catalysed by 6-phosphofructokinase 1: pfkA (HM1_0078); ATP-dependent phosphofructokinase / diphosphate-dependent phosphofructokinase: pfk (HM1_0103).
(4) D-Fructose 1,6-bisphosphate <=> D-Glyceraldehyde 3-phosphate. D-Fructose 1,6-bisphosphate <=> Glycerone phosphate + D-Glyceraldehyde 3-phosphate (R01068, EC 4.1.2.13). Catalysed by fructose-bisphosphate aldolase, class II: fbaA (HM1_1076); fructose-bisphosphate aldolase / 2-amino-3,7-dideoxy-D-threo-hept-6-ulosonate synthase: HM1_1787.

[Reaction sequence 18 (genes listed for only part of it)]
(1) Oxaloacetate + Acetyl-CoA => Citrate. Reaction R00351. No gene is listed for this step.
(2) Citrate => Isocitrate. Citrate <=> cis-Aconitate + H2O (R01325, EC 4.2.1.3). Catalysed by aconitate hydratase: aco (HM1_0105). Then: Isocitrate <=> cis-Aconitate + H2O (R01900, EC 4.2.1.3). Catalysed by aconitate hydratase: aco. Alternatively: Citrate <=> Isocitrate (R01324, EC 4.2.1.3). Catalysed by aconitate hydratase: aco.
(3) Isocitrate => 2-Oxoglutarate. Isocitrate + NADP+ <=> Oxalosuccinate + NADPH + H+ (R01899, EC 1.1.1.42). Catalysed by isocitrate dehydrogenase: icd (HM1_1471). Then: Oxalosuccinate <=> 2-Oxoglutarate + CO2 (R00268, EC 1.1.1.42). Catalysed by isocitrate dehydrogenase: icd. Alternatively: Isocitrate + NADP+ <=> 2-Oxoglutarate + CO2 + NADPH + H+ (R00267, EC 1.1.1.42). Catalysed by isocitrate dehydrogenase: icd.

[Further reactions]
* N-Succinyl-2-L-amino-6-oxoheptanedioate => N-Succinyl-LL-2,6-diaminoheptanedioate. N-Succinyl-LL-2,6-diaminoheptanedioate + 2-Oxoglutarate <=> N-Succinyl-2-L-amino-6-oxoheptanedioate + L-Glutamate (R04475, EC 2.6.1.17). Catalysed by acetylornithine/N-succinyldiaminopimelate aminotransferase: argD.
* L-Threonine => 2-Oxobutanoate. L-Threonine <=> 2-Oxobutanoate + Ammonia (R00996, EC 4.3.1.19). Catalysed by threonine dehydratase: ilvA (HM1_0731).
* L-Methionine => S-Adenosyl-L-methionine. Orthophosphate + Diphosphate + S-Adenosyl-L-methionine <=> ATP + L-Methionine + H2O (R00177, EC 2.5.1.6). Catalysed by S-adenosylmethionine synthetase: metK (HM1_2130).
* O-Phospho-L-homoserine => L-Threonine. O-Phospho-L-homoserine + H2O <=> L-Threonine + Orthophosphate (R01466, EC 4.2.3.1). Catalysed by threonine synthase: thrC (HM1_1937), thrC (HM1_2697).
* L-Arogenate => L-Phenylalanine. L-Arogenate <=> L-Phenylalanine + H2O + CO2 (R00691, EC 4.2.1.51). Catalysed by prephenate dehydratase: pheA.
* D-Ribose 5-phosphate => 5-Phospho-alpha-D-ribose 1-diphosphate. ATP + D-Ribose 5-phosphate <=> AMP + 5-Phospho-alpha-D-ribose 1-diphosphate (R01049, EC 2.7.6.1). Catalysed by ribose-phosphate pyrophosphokinase: prs (HM1_0727).
* 3-Methyl-2-oxobutanoic acid => alpha-Isopropylmalate. alpha-Isopropylmalate + CoA <=> Acetyl-CoA + 3-Methyl-2-oxobutanoic acid + H2O (R01213, EC 2.3.3.13). Catalysed by 2-isopropylmalate synthase: leuA (HM1_1515), HM1_1519.
* alpha-Isopropylmalate => (2R,3S)-3-Isopropylmalate. (2R,3S)-3-Isopropylmalate <=> alpha-Isopropylmalate (R10170, EC 4.2.1.33). Catalysed by 3-isopropylmalate/(R)-2-methylmalate dehydratase large subunit: leuC; 3-isopropylmalate/(R)-2-methylmalate dehydratase small subunit: leuD.
* (2R,3S)-3-Isopropylmalate => 4-Methyl-2-oxopentanoate. (2R,3S)-3-Isopropylmalate + NAD+ <=> 4-Methyl-2-oxopentanoate + CO2 + NADH + H+ (R10052, EC 1.1.1.85). Catalysed by 3-isopropylmalate dehydrogenase: leuB.
* L-Aspartate <=> Oxaloacetate. L-Aspartate + 2-Oxoglutarate <=> Oxaloacetate + L-Glutamate (R00355, EC 2.6.1.1). Catalysed by aspartate aminotransferase: aspB; aspartate aminotransferase: aspB.
* L-Aspartate => L-Asparagine. ATP + L-Aspartate + L-Glutamine + H2O <=> AMP + Diphosphate + L-Asparagine + L-Glutamate (R00578, EC 6.3.5.4). Catalysed by asparagine synthase (glutamine-hydrolysing): asnB (HM1_0486).
* L-Glutamate => L-Glutamine. ATP + L-Glutamate + Ammonia <=> ADP + Orthophosphate + L-Glutamine (R00253, EC 6.3.1.2). Catalysed by glutamine synthetase: glnA (HM1_2353).
* L-Glutamine => L-Glutamate. 2 L-Glutamate + NADP+ <=> L-Glutamine + 2-Oxoglutarate + NADPH + H+ (R00114, EC 1.4.1.13). Catalysed by glutamate synthase (NADPH) large chain: gltB (HM1_1037); glutamate synthase (NADPH) small chain: gltD (HM1_0290), HM1_0999, gltD (HM1_1039).
* Glycine <=> L-Serine. 5,10-Methylenetetrahydrofolate + Glycine + H2O <=> Tetrahydrofolate + L-Serine (R00945, EC 2.1.2.1). Catalysed by glycine hydroxymethyltransferase: glyA (HM1_1090).
* L-Serine => Pyruvate. L-Serine <=> Pyruvate + Ammonia (R00220, EC 4.3.1.19). Catalysed by threonine dehydratase: ilvA.
* (S)-1-Pyrroline-5-carboxylate => L-Proline. L-Proline + NAD+ <=> (S)-1-Pyrroline-5-carboxylate + NADH + H+ (R01248, EC 1.5.1.2). Catalysed by pyrroline-5-carboxylate reductase: proC.
* O-Phospho-L-serine => L-Cysteine. O-Phospho-L-serine + Hydrogen sulfide <=> L-Cysteine + Orthophosphate (R07274, EC 2.5.1.47). Catalysed by cysteine synthase: cysK.
* L-Histidinol => L-Histidine. L-Histidinol + 2 NAD+ + H2O <=> L-Histidine + 2 NADH + 2 H+ (R01158, EC 1.1.1.23). Catalysed by histidinol dehydrogenase: hisD.
* L-Leucine <=> 4-Methyl-2-oxopentanoate. L-Leucine + 2-Oxoglutarate <=> 4-Methyl-2-oxopentanoate + L-Glutamate (R01090, EC 2.6.1.42). Catalysed by branched-chain amino acid aminotransferase: ilvE.

Name of this pathway: Biosynthesis of amino acids - Heliomicrobium modesticaldum
KEGG pathway hmo01230
Class: Pathway map

[Modules complete in this genome]
* Lysine biosynthesis, DAP aminotransferase pathway, aspartate => lysine (M00527)
* Valine/isoleucine biosynthesis, pyruvate => valine / 2-oxobutanoate => isoleucine (M00019)
* Serine biosynthesis, glycerate-3P => serine (M00020)
* Cysteine biosynthesis, serine => cysteine (M00021)
* Tryptophan biosynthesis, chorismate => tryptophan (M00023)
* Histidine biosynthesis, PRPP => histidine (M00026)
* Ornithine biosynthesis, glutamate => ornithine (M00028)
* Glycolysis, core module involving three-carbon compounds (M00002)
* PRPP biosynthesis, ribose-5P => PRPP (M00005)
* Pentose phosphate pathway, non-oxidative phase, fructose-6P => ribose-5P (M00007)
* Proline biosynthesis, glutamate => proline (M00015)
* Methionine biosynthesis, aspartate => homoserine => methionine (M00017)
* Threonine biosynthesis, aspartate => homoserine => threonine (M00018)
* Isoleucine biosynthesis, threonine => 2-oxobutanoate => isoleucine (M00570)
* Leucine biosynthesis, 2-oxoisovalerate => 2-oxoisocaproate (M00432)
* Arginine biosynthesis, ornithine => arginine (M00844)
